Tyrosine metabolism in Acinetobacter baumannii strain 470.3351
Subsystem of iCN718 strain model 470.3351, a genome-scale metabolic model of Acinetobacter baumannii strain 470.3351. It holds 17 reactions and 38 genes.

1. 5 carboxymethyl 2 hydroxymuconate delta isomerase (CMHMI), EC 5.3.3.10
   5-Carboxymethyl-2-hydroxymuconate => 5-Carboxy-2-oxohept-3-enedioate  (cytosol)
   Genes: ABAYE1465

2. Maleylacetoacetate isomerase (MACACI), EC 5.2.1.2
   4 Maleylacetoacetate C8H6O6 => 4 Fumarylacetoacetate C8H6O6  (cytosol)
   Genes: ABAYE0067

3. Fumarylacetoacetase (FUMAC), EC 3.7.1.2
   4 Fumarylacetoacetate C8H6O6 + H2O <=> Acetoacetate + Fumarate + H+  (cytosol)
   Genes: ABAYE0068

4. 3,4-Dihydroxyphenylethyleneglycol NAD+ oxidoreductase (34DHOXPEGOX), EC 1.1.1.1
   3,4-Dihydroxymandelaldehyde + H+ + NADH <=> 3,4-Dihydroxyphenylethyleneglycol + NAD+  (cytosol)
   Genes: ABAYE0763 or ABAYE1463 or ABAYE1522 or ABAYE1861 or p2ABAYE0004 or p3ABAYE0020 or p3ABAYE0024

5. Tyrosine transaminase (TYRTA), EC 2.6.1.1, 2.6.1.5, 2.6.1.57
   2-Oxoglutarate + L-Tyrosine <=> 3-(4-Hydroxyphenyl)pyruvate + L-Glutamate  (cytosol)
   Genes: ABAYE3130 or ABAYE3795 or ABAYE0951

6. 4 Hydroxyphenylpyruvateoxygen oxidoreductase (34HPPOR), EC 1.13.11.27
   3-(4-Hydroxyphenyl)pyruvate + O2 => CO2 + Homogentisate  (cytosol)
   Genes: ABAYE0064

7. HGENT
   Homogentisate + NADPH + O2 <=> CO2 + Genald + NADP+  (cytosol)

8. FBFM2
   NADH + O2 + Tyramine <=> Dopamine + NAD+  (cytosol)
   Genes: ABAYE0129 or ABAYE0435 or ABAYE2606 or ABAYE2614

9. CAOPT3
   Dopamine + O2 <=> 3,4-Dihydroxyphenylacetaldehyde + Hydrogen peroxide + Ammonium  (cytosol)
   Genes: tynA

10. DPCHR
   2-L-Carboxy-2,3-dihydroindole-5,6-quinone + H+ <=> CO2 + Dopamine  (cytosol)
   Genes: ABAYE1027

11. DHI56
   CO2 + Dopamine <=> Dhi562  (cytosol)

12. FBFM3
   4-Hydroxyphenylacetaldehyde + NADPH + O2 <=> S)-4-Hydroxymandelonitrile + NADP+  (cytosol)
   Genes: ABAYE0129 or ABAYE0435 or ABAYE2606 or ABAYE2614

13. FLAVO2
   H2O + H+ + 3-hydroxyphenylacetate + NADH + O2 <=> 3-4-Dihydroxyphenylacetate + NAD+  (cytosol)
   Genes: ABAYE3078

14. 4 hydroxyphenylacetate 3 monooxygenase nadh (HPA3MO), EC 1.14.14.9
   4-Hydroxyphenylacetate + H+ + NADH + O2 <=> 3-4-Dihydroxyphenylacetate + H2O + NAD+  (cytosol)
   Genes: ABAYE3078

15. CAOPT2
   O2 + Tyramine <=> 4-Hydroxyphenylacetate + Hydrogen peroxide + Ammonium  (cytosol)
   Genes: tynA

16. OMP
   N-methyltyraminium + S-Adenosyl-L-methionine <=> Hordenine + S-Adenosyl-L-homocysteine  (cytosol)
   Genes: ABAYE0624 or ABAYE2481 or ABAYE2566 or ABAYE2771 or ABAYE2871

17. BKCT
   Glycine + 4 Hydroxyphenylacetyl CoA C29H42N7O18P3S <=> CoA + 4-Hydroxyphenylacetylglycine  (cytosol)
   Genes: ABAYE0497 or ABAYE0625 or ABAYE1513 or ABAYE1675 or ABAYE1715 or ABAYE2153 or ABAYE2367 or ABAYE2457 or ABAYE2483 or ABAYE3572 or ABAYE3588 or ABAYE3697

Genes: ABAYE1465, ABAYE0067, ABAYE0763, ABAYE1463, ABAYE1522, ABAYE1861, p2ABAYE0004, p3ABAYE0020, p3ABAYE0024, ABAYE3078, ABAYE3130, ABAYE3795, ABAYE0951, ABAYE0068, ABAYE0064, ABAYE0129, ABAYE0435, ABAYE2606, ABAYE2614, tynA, ABAYE0624, ABAYE2481, ABAYE2566, ABAYE2771, ABAYE2871, ABAYE0497, ABAYE0625, ABAYE1513, ABAYE1675, ABAYE1715, ABAYE2153, ABAYE2367, ABAYE2457, ABAYE2483, ABAYE3572, ABAYE3588, ABAYE3697, ABAYE1027